Sedimentibacter.8_gf (freiburgermsu/MSCommunity): Amino sugar and nucleotide sugar metabolism
Organism: an organism or community that the file does not name
11 reactions and 9 genes.
The model file names no subsystems; reactions are grouped by the subsystem or pathway that their identifiers have in BiGG, VMH, KEGG or MetaCyc, so a group may be only a fragment of its pathway.

- H2O + UDP-N-acetylglucosamine -> UDP + N-Acetyl-D-mannosamine in the cytosol. UDP-N-acetyl-D-glucosamine 2-epimerase (EC 3.2.1.183, 5.1.3.14), encoded by fde5fbd4507f68a2eabc92fb449d9965_524 or fde5fbd4507f68a2eabc92fb449d9965_49.
- H2O + Phosphoenolpyruvate + N-Acetyl-D-mannosamine -> Phosphate + Neu5Ac in the cytosol. phosphoenolpyruvate:N-acetyl-D-mannosamine C-(1-carboxyvinyl)transferase (phosphate-hydrolysing, 2-carboxy-2-oxoethyl-forming) (EC 2.5.1.56, 4.1.3.19), encoded by fde5fbd4507f68a2eabc92fb449d9965_1341.
- H2O + MurNAc 6-phosphate <-> H+ + D-Lactate + N-Acetyl-D-glucosamine 6-phosphate in the cytosol. N-acetylmuramate 6-phosphate hydro-lyase (N-acetyl-D-glucosamine 6-phosphate forming) (EC 4.2.1.126), encoded by fde5fbd4507f68a2eabc92fb449d9965_126.
- H2O + N-Acetyl-D-glucosamine 6-phosphate <-> Acetate + D-Glucosamine phosphate in the cytosol. N-Acetyl-D-glucosamine-6-phosphate amidohydrolase (EC 3.5.1.25), encoded by fde5fbd4507f68a2eabc92fb449d9965_650.
- H2O + D-Glucosamine phosphate -> NH3 + D-fructose-6-phosphate in the cytosol. D-glucosamine-6-phosphate aminohydrolase (ketol isomerizing) (EC 3.5.99.6), encoded by fde5fbd4507f68a2eabc92fb449d9965_262.
- D-Glucosamine1-phosphate <-> D-Glucosamine phosphate in the cytosol. D-Glucosamine 1-phosphate 1,6-phosphomutase (EC 5.4.2.10), encoded by fde5fbd4507f68a2eabc92fb449d9965_893.
- N-Acetyl-D-glucosamine 6-phosphate -> N-Acetyl-D-glucosamine1-phosphate in the cytosol. N-Acetyl-D-glucosamine 1-phosphate 1,6-phosphomutase (EC 5.4.2.3), no gene assigned.
- UDP-N-acetylglucosamine <-> UDP-N-acetyl-D-mannosamine in the cytosol. UDP-N-acetyl-D-glucosamine 2-epimerase (EC 5.1.3.14), encoded by fde5fbd4507f68a2eabc92fb449d9965_49.
- NADP + UDP-MurNAc <-> NADPH + H+ + UDP-N-acetylglucosamine enolpyruvate in the cytosol. UDP-N-acetylmuramate:NADP+ oxidoreductase (EC 1.1.1.158, 1.3.1.98), encoded by fde5fbd4507f68a2eabc92fb449d9965_1336.
- UDP-N-acetylglucosamine + Phosphoenolpyruvate -> Phosphate + UDP-N-acetylglucosamine enolpyruvate in the cytosol. Phosphoenolpyruvate:UDP-N-acetyl-D-glucosamine 1-carboxyvinyl-transferase (EC 2.5.1.7), encoded by fde5fbd4507f68a2eabc92fb449d9965_401.
- UDP-N-acetylglucosamine -> UDP-N-acetyl-D-galactosamine in the cytosol. UDP-N-acetyl-D-glucosamine 4-epimerase (EC 5.1.3.2, 5.1.3.7), no gene assigned.

Genes: fde5fbd4507f68a2eabc92fb449d9965_524, fde5fbd4507f68a2eabc92fb449d9965_49, fde5fbd4507f68a2eabc92fb449d9965_650, fde5fbd4507f68a2eabc92fb449d9965_126, fde5fbd4507f68a2eabc92fb449d9965_1341, fde5fbd4507f68a2eabc92fb449d9965_262, fde5fbd4507f68a2eabc92fb449d9965_1336, fde5fbd4507f68a2eabc92fb449d9965_401, fde5fbd4507f68a2eabc92fb449d9965_893